Lactobacillus brevis strain Lb1595 (Tjmoutinho/Lactobacillus): Alanine, aspartate and glutamate metabolism
Organism: Levilactobacillus brevis
11 reactions and 13 genes.
The model file names no subsystems; reactions are grouped by the subsystem or pathway that their identifiers have in BiGG, VMH, KEGG or MetaCyc, so a group may be only a fragment of its pathway.

- H2O + NADP + 4-Oxobutanoate => NADPH + Succinate + 2 H+ in the cytosol. Succinate-semialdehyde:NADP+ oxidoreductase (EC 1.2.1.16, 1.2.1.79), encoded by 1580__SBML_DOT?SBML_DOT__peg_._1127 or 1580__SBML_DOT?SBML_DOT__peg_._1671.
- H2O + N-Acetyl-L-aspartate <=> Acetate + L-Aspartate in the cytosol. N-Acetyl-L-aspartate amidohydrolase (EC 3.5.1.15), encoded by 1580__SBML_DOT?SBML_DOT__peg_._1045.
- H2O + ATP + L-Aspartate + L-Glutamine => PPi + AMP + L-Glutamate + 2 H+ + L-Asparagine in the cytosol. L-aspartate:L-glutamine amido-ligase (AMP-forming) (EC 6.3.5.4), encoded by 1580__SBML_DOT?SBML_DOT__peg_._180.
- ATP + NH3 + L-Glutamate => ADP + Phosphate + L-Glutamine + H+ in the cytosol. L-Glutamate:ammonia ligase (ADP-forming) (EC 6.3.1.2), encoded by 1580__SBML_DOT?SBML_DOT__peg_._2009.
- 2-Oxoglutarate + L-Aspartate <=> L-Glutamate + Oxaloacetate in the cytosol. L-Aspartate:2-oxoglutarate aminotransferase (EC 2.6.1.1), encoded by 1580__SBML_DOT?SBML_DOT__peg_._1517 or 1580__SBML_DOT?SBML_DOT__peg_._281.
- L-Glutamate + H+ => CO2 + GABA in the cytosol. L-glutamate 1-carboxy-lyase (4-aminobutanoate-forming) (EC 4.1.1.15), encoded by 1580__SBML_DOT?SBML_DOT__peg_._1337 or 1580__SBML_DOT?SBML_DOT__peg_._2239.
- H2O + L-Asparagine => NH3 + L-Aspartate in the cytosol. L-Asparagine amidohydrolase (EC 3.5.1.1, 3.5.1.38), encoded by 1580__SBML_DOT?SBML_DOT__peg_._2228.
- ATP + NH3 + L-Aspartate => PPi + AMP + 2 H+ + L-Asparagine in the cytosol. L-Aspartate:ammonia ligase (AMP-forming) (EC 6.3.1.1, 6.3.5.4), encoded by 1580__SBML_DOT?SBML_DOT__peg_._837.
- H2O + NAD + 4-Oxobutanoate => NADH + Succinate + 2 H+ in the cytosol. Succinate-semialdehyde:NAD+ oxidoreductase (EC 1.2.1.16, 1.2.1.24), encoded by 1580__SBML_DOT?SBML_DOT__peg_._1127 or 1580__SBML_DOT?SBML_DOT__peg_._1671.
- H2O + 2 ATP + CO2 + NH3 <=> 2 ADP + Phosphate + 3 H+ + Carbamoylphosphate in the cytosol. Carbon-dioxide:ammonia ligase (ADP-forming,carbamate-phosphorylating) (EC 6.3.4.16, 6.3.4.16-), encoded by 1580__SBML_DOT?SBML_DOT__peg_._686.
- H2O + NAD + L-Alanine <=> NADH + NH3 + Pyruvate + H+ in the cytosol. L-Alanine:NAD+ oxidoreductase (deaminating) (EC 1.4.1.1), encoded by 1580__SBML_DOT?SBML_DOT__peg_._549.